Nucleotide Metabolism in an organism or community that the file does not name
Subsystem of EcuniculiEC2 (maureencarey/paradigm), a genome-scale metabolic model of an organism or community that the file does not name. It holds 3 reactions and 3 genes.
The model file names no subsystems; reactions are grouped by the subsystem or pathway that their identifiers have in BiGG, VMH, KEGG or MetaCyc, so a group may be only a fragment of its pathway.

- AMP + Inorganic triphosphate => ADP + Diphosphate in the cytosol. Adenylate kinase (Inorganic triphosphate) (EC 2.7.4.3), encoded by AEWQ_060590-t26_1-p1. MetaNetX MNXR95451.
- 5-Methylcytosine + H2O + H+ => Ammonium + Thymine in the cytosol. 5-Methylcytosine aminohydrolase (EC 3.5.4.1), encoded by AEWQ_092020-t26_1-p1. Rhea 30760, 30759; KEGG R01411; MetaNetX MNXR101425.
- ATP + Ammonium + UTP => ADP + CTP + 2 H+ + Phosphate in the cytosol. CTP synthase  NH3 (EC 6.3.4.2), encoded by AEWQ_110870-t26_1-p1. Rhea 16600, 16598; KEGG R00571; MetaNetX MNXR96944.